output_pathwaytools_IAI1 (PaulineGHG/aucomana): glucose and glucose-1-phosphate degradation
Organism: an organism or community that the file does not name
5 reactions and 5 genes.

1. D-Glucono-1,5-lactone lactonohydrolase (GLUCONOLACT-RXN)
   D-glucono-1,5-lactone + H2O -> H+ + D-gluconate  (cytosol)

2. glucose-1-phosphatase/inositol phosphatase (GLUCOSE-1-PHOSPHAT-RXN)
   H2O + α-D-glucopyranose 1-phosphate -> phosphate + D-glucopyranose  (cytosol)
   Genes: ECIAI1_1046

3. glucokinase (GLUCOKIN-RXN)
   D-glucopyranose + ATP -> D-glucopyranose 6-phosphate + ADP + H+  (cytosol)
   Genes: ECIAI1_2454

4. phosphoglucomutase (PHOSPHOGLUCMUT-RXN)
   α-D-glucopyranose 1-phosphate <-> D-glucopyranose 6-phosphate  (cytosol)
   Genes: ECIAI1_0667

5. PQQ-dependent aldose sugar dehydrogenase precursor (asd) (RXN0-6373)
   a ubiquinone [cytosol] + D-glucopyranose [extracellular] -> an ubiquinol [cytosol] + D-glucono-1,5-lactone [extracellular]
   Genes: (ECIAI1_0876) or (ECIAI1_0122)